One subsystem of AGORA2 Staphylococcus aureus M0340, a genome-scale metabolic model of Staphylococcus aureus M0340, version 2.01: 10 reactions and 5 genes.

1. DCMP Deaminase, EC 3.5.4.12
   dCMP + H2O + H+ ⇌ dUMP + Ammonium  (cytosol)
   Genes: SYQ_RS15580

2. 5-Nucleotidase (dUMP), EC 3.1.3.5, 3.1.3.89
   dUMP + H2O → Deoxyuridine + phosphate  (cytosol)
   Genes: SYQ_RS18460 or SYQ_RS07070

3. 5-Nucleotidase (UMP), EC 3.1.3.5
   H2O + UMP → phosphate + Uridine  (cytosol)
   Genes: SYQ_RS07070 or SYQ_RS18460

4. Pyrimidine-Nucleoside Phosphorylase (Uracil), EC 2.4.2.2, 2.4.2.3
   phosphate + Uridine ⇌ alpha-D-Ribose 1-phosphate + uracil  (cytosol)
   Genes: SYQ_RS03730

5. pyrimidine nucleoside phosphorylase cytosine, EC 2.4.2.2
   cytosine + alpha-D-Ribose 1-phosphate ⇌ Cytidine + phosphate  (cytosol)
   Genes: SYQ_RS03730

6. Cytidine Deaminase, EC 3.5.4.5
   Cytidine + H2O + H+ → Ammonium + Uridine  (cytosol)
   Genes: SYQ_RS15475

7. 5-Nucleotidase (dCMP), EC 3.1.3.5, 3.1.3.89
   dCMP + H2O → Deoxycytidine + phosphate  (cytosol)
   Genes: SYQ_RS18460 or SYQ_RS07070

8. Deoxycytidine Deaminase, EC 3.5.4.5
   Deoxycytidine + H2O + H+ → Deoxyuridine + Ammonium  (cytosol)
   Genes: SYQ_RS15475

9. 5-Nucleotidase (CMP), EC 3.1.3.5, 3.1.3.91
   CMP + H2O → Cytidine + phosphate  (cytosol)
   Genes: SYQ_RS07070 or SYQ_RS18460

10. 5-Nucleotidase (dTMP), EC 3.1.3.35, 3.1.3.5, 3.1.3.89
   dTMP + H2O → phosphate + Thymidine  (cytosol)
   Genes: SYQ_RS07070 or SYQ_RS18460

Genes: SYQ_RS15475, SYQ_RS15580, SYQ_RS18460, SYQ_RS07070, SYQ_RS03730

Subsystem: Pyrimidine catabolism